One subsystem of AGORA2 Escherichia coli 2785200, a genome-scale metabolic model of Escherichia coli 2785200, version 2.01: 3 reactions and 2 genes.

1. 3-oxoadipyl-CoA thiolase, EC 2.3.1.174
   CoA + 3-Oxoadipyl-CoA -> Acetyl-CoA + Succinyl-CoA  (cytosol)

2. 1,2-dihydrodihydroxybenzoate dehydrogenase, EC 1.3.1.25
   cis-1,2-dihydroxycyclohexa-3,5-diene-1-carboxylate + NAD+ -> Catechol + CO2 + H+ + NADH  (cytosol)
   Genes: WP_000347664.1
   MetaNetX MNXR989

3. benzoylformate carboxy-lyase
   Benzoylformate + H+ <-> Benzaldehyde + CO2  (cytosol)
   Genes: EC2785200_RS11980

Genes: WP_000347664.1, EC2785200_RS11980

Subsystem: Benzoate degradation